# Other glycan degradation - Brachyspira pilosicoli B2904
KEGG pathway bpj00511
Organism: Brachyspira pilosicoli B2904 (Prokaryotes > Bacteria > Spirochaetota > Brachyspira)
The steps and any description are KEGG's general ones. This genome's genes are matched to them by orthology.
Class: Metabolism > Glycan biosynthesis and metabolism

Genes
* B2904_orf1814: sialidase (neuraminidase) family protein-like protein [K01186; EC 3.2.1.18]
* B2904_orf441: neuraminidase (sialidase)-like protein [K01186; EC 3.2.1.18]
* lacZ (B2904_orf1519): beta-D-galactosidase [K01190; EC 3.2.1.23]
* B2904_orf1000: putative exported fucosidase [K01206; EC 3.2.1.51]
